Glycolysis / Gluconeogenesis - Listeria monocytogenes 10403S (serotype 1/2a)
KEGG pathway lmt00010
Organism: Listeria monocytogenes 10403S (serotype 1/2a) (Prokaryotes > Bacteria > Bacilli > Listeria)
Genes are placed on KEGG's reference pathway by orthology. The organism may not use every step.
Class: Metabolism > Carbohydrate metabolism

Glycolysis is the process of converting glucose into pyruvate and generating small amounts of ATP (energy) and NADH (reducing power). It is a central pathway that produces important precursor metabolites: six-carbon compounds of glucose-6P and fructose-6P and three-carbon compounds of glycerone-P, glyceraldehyde-3P, glycerate-3P, phosphoenolpyruvate, and pyruvate. Acetyl-CoA, another important precursor metabolite, is produced by oxidative decarboxylation of pyruvate. When the enzyme genes of this pathway are examined in completely sequenced genomes, the reaction steps of three-carbon compounds from glycerone-P to pyruvate form a conserved core module, which is found in almost all organisms and which sometimes contains operon structures in bacterial genomes. Gluconeogenesis is a synthesis pathway of glucose from noncarbohydrate precursors. It is essentially a reversal of glycolysis with minor variations of alternative paths.

## Glycolysis (Embden-Meyerhof pathway), glucose => pyruvate (module M00001, complete in this genome)
1. alpha-D-Glucose => alpha-D-Glucose 6-phosphate. ATP + alpha-D-Glucose <=> ADP + alpha-D-Glucose 6-phosphate (R01786, EC 2.7.1.2). Catalysed by glucokinase: LMRG_00789.
2. alpha-D-Glucose 6-phosphate <=> D-Fructose 6-phosphate (R13199, EC 5.3.1.9). Catalysed by glucose-6-phosphate isomerase: LMRG_02712.
3. D-Fructose 6-phosphate => D-Fructose 1,6-bisphosphate. ATP + D-Fructose 6-phosphate <=> ADP + D-Fructose 1,6-bisphosphate (R00756, EC 2.7.1.11). Catalysed by 6-phosphofructokinase 1: LMRG_01396.
4. D-Fructose 1,6-bisphosphate <=> Glycerone phosphate + D-Glyceraldehyde 3-phosphate (R01068, EC 4.1.2.13). Catalysed by fructose-bisphosphate aldolase, class II: LMRG_02807, LMRG_02806, LMRG_00050.
5. Glycerone phosphate <=> D-Glyceraldehyde 3-phosphate. D-Glyceraldehyde 3-phosphate <=> Glycerone phosphate (R01015, EC 5.3.1.1). Catalysed by triosephosphate isomerase (TIM): LMRG_00037, LMRG_01791.
6. D-Glyceraldehyde 3-phosphate <=> 3-Phospho-D-glyceroyl phosphate. D-Glyceraldehyde 3-phosphate + Orthophosphate + NAD+ <=> 3-Phospho-D-glyceroyl phosphate + NADH + H+ (R01061, EC 1.2.1.12). Catalysed by glyceraldehyde 3-phosphate dehydrogenase (phosphorylating): LMRG_01789.
7. 3-Phospho-D-glyceroyl phosphate <=> 3-Phospho-D-glycerate. ATP + 3-Phospho-D-glycerate <=> ADP + 3-Phospho-D-glyceroyl phosphate (R01512, EC 2.7.2.3). Catalysed by phosphoglycerate kinase: LMRG_01790.
8. 3-Phospho-D-glycerate <=> 2-Phospho-D-glycerate. 2-Phospho-D-glycerate <=> 3-Phospho-D-glycerate (R01518, EC 5.4.2.11, 5.4.2.12). Catalysed by 2,3-bisphosphoglycerate-dependent phosphoglycerate mutase: LMRG_01627; 2,3-bisphosphoglycerate-independent phosphoglycerate mutase: LMRG_01792.
9. 2-Phospho-D-glycerate <=> Phosphoenolpyruvate. 2-Phospho-D-glycerate <=> Phosphoenolpyruvate + H2O (R00658, EC 4.2.1.11). Catalysed by enolase 1/2/3: LMRG_01793.
10. Phosphoenolpyruvate => Pyruvate. ATP + Pyruvate <=> ADP + Phosphoenolpyruvate (R00200, EC 2.7.1.40). Catalysed by pyruvate kinase: LMRG_01397.

## Pyruvate oxidation, pyruvate => acetyl-CoA (module M00307, complete in this genome)
1. Pyruvate + Thiamin diphosphate => 2-(alpha-Hydroxyethyl)thiamine diphosphate. Pyruvate + Thiamin diphosphate <=> 2-(alpha-Hydroxyethyl)thiamine diphosphate + CO2 (R00014, EC 1.2.4.1). Catalysed by pyruvate dehydrogenase E1 component subunit alpha: LMRG_00514; pyruvate dehydrogenase E1 component subunit beta: LMRG_00515.
2. 2-(alpha-Hydroxyethyl)thiamine diphosphate + Enzyme N6-(lipoyl)lysine <=> [Dihydrolipoyllysine-residue acetyltransferase] S-acetyldihydrolipoyllysine + Thiamin diphosphate (R03270, EC 1.2.4.1). Catalysed by pyruvate dehydrogenase E1 component subunit alpha: LMRG_00514; pyruvate dehydrogenase E1 component subunit beta: LMRG_00515.
3. [Dihydrolipoyllysine-residue acetyltransferase] S-acetyldihydrolipoyllysine <=> Acetyl-CoA + Enzyme N6-(dihydrolipoyl)lysine. Acetyl-CoA + Enzyme N6-(dihydrolipoyl)lysine <=> CoA + [Dihydrolipoyllysine-residue acetyltransferase] S-acetyldihydrolipoyllysine (R02569, EC 2.3.1.12). Catalysed by pyruvate dehydrogenase E2 component (dihydrolipoyllysine-residue acetyltransferase): LMRG_00516.
- Alternative to steps 1-3: Pyruvate => Acetyl-CoA. Pyruvate + CoA + NAD+ <=> Acetyl-CoA + CO2 + NADH + H+ (R00209, EC 1.2.1.104). Catalysed by pyruvate dehydrogenase E1 component subunit alpha: LMRG_00514; pyruvate dehydrogenase E1 component subunit beta: LMRG_00515; dihydrolipoyl dehydrogenase: LMRG_00517, LMRG_00821; pyruvate dehydrogenase E2 component (dihydrolipoyllysine-residue acetyltransferase): LMRG_00516. Alternatively: 2 Reduced ferredoxin + Acetyl-CoA + CO2 + 2 H+ <=> 2 Oxidized ferredoxin + Pyruvate + CoA (R01196, EC 1.2.7.1). Catalysed by pyruvate-ferredoxin/flavodoxin oxidoreductase: LMRG_02252. Alternatively: Pyruvate + CoA + Oxidized flavodoxin <=> Acetyl-CoA + CO2 + Reduced flavodoxin (R10866, EC 1.2.8.1). Catalysed by pyruvate-ferredoxin/flavodoxin oxidoreductase: LMRG_02252.
4. Enzyme N6-(dihydrolipoyl)lysine <=> Enzyme N6-(lipoyl)lysine. Enzyme N6-(dihydrolipoyl)lysine + NAD+ <=> Enzyme N6-(lipoyl)lysine + NADH + H+ (R07618, EC 1.8.1.4). Catalysed by dihydrolipoyl dehydrogenase: LMRG_00517, LMRG_00821.

## Further reactions
- D-Fructose 1,6-bisphosphate => D-Fructose 6-phosphate. D-Fructose 1,6-bisphosphate + H2O <=> D-Fructose 6-phosphate + Orthophosphate (R00762, EC 3.1.3.11). Catalysed by fructose-1,6-bisphosphatase III: LMRG_02253.
- alpha-D-Glucose <=> beta-D-Glucose (R01602, EC 5.1.3.3). Catalysed by aldose 1-epimerase: LMRG_01772.
- beta-D-Glucose => beta-D-Glucose 6-phosphate. ATP + beta-D-Glucose <=> ADP + beta-D-Glucose 6-phosphate (R01600, EC 2.7.1.2). Catalysed by glucokinase: LMRG_00789.
- alpha-D-Glucose 6-phosphate <=> beta-D-Glucose 6-phosphate (R02739, EC 5.3.1.9). Catalysed by glucose-6-phosphate isomerase: LMRG_02712.
- alpha-D-Glucose 6-phosphate <=> beta-D-Fructose 6-phosphate (R02740, EC 5.3.1.9). Catalysed by glucose-6-phosphate isomerase: LMRG_02712.
- Pyruvate <=> Phosphoenolpyruvate. ATP + Pyruvate + Orthophosphate <=> AMP + Phosphoenolpyruvate + Diphosphate (R00206, EC 2.7.9.1). Catalysed by pyruvate, orthophosphate dikinase: LMRG_01014.
- Acetate => Acetyl-CoA. ATP + Acetate + CoA <=> AMP + Diphosphate + Acetyl-CoA (R00235, EC 6.2.1.1). Catalysed by acetyl-CoA synthetase: LMRG_01976.
- (S)-Lactate <=> Pyruvate. (S)-Lactate + NAD+ <=> Pyruvate + NADH + H+ (R00703, EC 1.1.1.27). Catalysed by L-lactate dehydrogenase: LMRG_01436, LMRG_02632, LMRG_01300.
- Ethanol <=> Acetaldehyde. Ethanol + NAD+ <=> Acetaldehyde + NADH + H+ (R00754, EC 1.1.1.1). Catalysed by acetaldehyde dehydrogenase / alcohol dehydrogenase: LMRG_01332.
- D-Glucose 1-phosphate <=> alpha-D-Glucose 6-phosphate (R00959, EC 5.4.2.2). Catalysed by phosphoglucomutase: LMRG_01773.
- D-Glucose => alpha-D-Glucose 6-phosphate. Protein N(pi)-phospho-L-histidine + D-Glucose <=> Protein histidine + alpha-D-Glucose 6-phosphate (R02738, EC 2.7.1.199). Catalysed by sugar PTS system EIIA component: LMRG_02117.
- Salicin => Salicin 6-phosphate. Protein N(pi)-phospho-L-histidine + Salicin <=> Protein histidine + Salicin 6-phosphate (R04394, EC 2.7.1.-). Catalysed by sugar PTS system EIIA component: LMRG_02117.
- Salicin 6-phosphate => beta-D-Glucose 6-phosphate. Salicin 6-phosphate + H2O <=> Salicyl alcohol + beta-D-Glucose 6-phosphate (R05134, EC 3.2.1.86). Catalysed by 6-phospho-beta-glucosidase: LMRG_00202, LMRG_00218; 6-phospho-beta-glucosidase: LMRG_02605, LMRG_02648, LMRG_01934, LMRG_00256, LMRG_00012, LMRG_02447, LMRG_01924, LMRG_02017, LMRG_00427.
- Arbutin => Arbutin 6-phosphate. Protein N(pi)-phospho-L-histidine + Arbutin <=> Protein histidine + Arbutin 6-phosphate (R05132, EC 2.7.1.-). Catalysed by sugar PTS system EIIA component: LMRG_02117.
- Arbutin 6-phosphate => beta-D-Glucose 6-phosphate. Arbutin 6-phosphate + H2O <=> Hydroquinone + beta-D-Glucose 6-phosphate (R05133, EC 3.2.1.86). Catalysed by 6-phospho-beta-glucosidase: LMRG_00202, LMRG_00218; 6-phospho-beta-glucosidase: LMRG_02605, LMRG_02648, LMRG_01934, LMRG_00256, LMRG_00012, LMRG_02447, LMRG_01924, LMRG_02017, LMRG_00427.

## Compounds on the reference map, across all species
Pyruvate; Acetyl-CoA; D-Glucose; Acetate; Oxaloacetate; Thiamin diphosphate; Phosphoenolpyruvate; Acetaldehyde; D-Fructose 6-phosphate; D-Glucose 1-phosphate; Glycerone phosphate; D-Glyceraldehyde 3-phosphate; (S)-Lactate; 3-Phospho-D-glycerate; beta-D-Glucose; 3-Phospho-D-glyceroyl phosphate; alpha-D-Glucose; D-Fructose 1,6-bisphosphate; Ethanol; 2-Phospho-D-glycerate; alpha-D-Glucose 6-phosphate; 2,3-Bisphospho-D-glycerate; beta-D-Glucose 6-phosphate; Salicin; 2-(alpha-Hydroxyethyl)thiamine diphosphate; Arbutin; Arbutin 6-phosphate; Salicin 6-phosphate; Enzyme N6-(lipoyl)lysine; Enzyme N6-(dihydrolipoyl)lysine; [Dihydrolipoyllysine-residue acetyltransferase] S-acetyldihydrolipoyllysine

## Modules complete in this genome
- Glycolysis, core module involving three-carbon compounds (M00002)
- Glycolysis (Embden-Meyerhof pathway), glucose => pyruvate (M00001)
- Pyruvate oxidation, pyruvate => acetyl-CoA (M00307)

## Related pathways
- Citrate cycle (TCA cycle); Pentose phosphate pathway; Starch and sucrose metabolism; Pyruvate metabolism; Propanoate metabolism; Carbon fixation by Calvin cycle
